Bisphenol degradation in Thermoanaerobacter pseudethanolicus (strain ATCC 33223 / 39E)
Subsystem of Path2Models BMID000000141086, a genome-scale metabolic model of Thermoanaerobacter pseudethanolicus (strain ATCC 33223 / 39E). It holds 1 reaction and 1 gene.
The model assigns no subsystems; reactions are grouped by the KEGG pathway of their KEGG reaction, so a group may be only a fragment of its pathway. Arrows are two-way because the pipeline did not curate directions.

1. R06891, EC 1.1.1.-
   H(+) + NADH(2-) + 4'-hydroxyacetophenone ⇌ 4-(1-hydroxyethyl)phenol + NAD(+)  (intracellular)
   Genes: Teth39_1979